Reactions with no subsystem in Lactobacillus jensenii JV V16
Subsystem of AGORA2 Lactobacillus jensenii JV V16, a genome-scale metabolic model of Lactobacillus jensenii JV V16, version 2.01. It holds 2 reactions and 1 gene.

1. NADP+ glycohydrolase (NADPGH)
   Water + Nicotinamide adenine dinucleotide phosphate <=> ADPribose 2-phosphate + Nicotinamide  (cytoplasm)
   Genes: WP_006586568.1

2. bio1
   0.0030965 10-Formyltetrahydrofolate + 0.0030965 2-Demethylmenaquinone 8 + 0.0030965 5-Methyltetrahydrofolate + 0.0030965 acyl carrier protein + 0.025011 Peptidoglycan polymer (n subunits) + 0.0030965 Adenosylcobalamin + 0.42793 L-alanine + 0.0030965 S-Adenosyl-L-methionine + 0.2467 L-arginine + 0.20083 L-asparagine + 0.20083 L-aspartate + 40.1102 ATP + 0.0030965 calcium(2+) + 0.0030965 Chloride + 0.010648 cardiolipin (tetraoctadecanoyl, n-C18:0) + 0.010648 cardiolipin (14-methyl-hexadecanoyl, anteiso-C17) + 0.010648 cardiolipin (15-methyl-hexadecanoyl, iso-C17) + 0.0030965 Coenzyme A + 0.0030965 Co2+ + 0.084104 CTP + 0.0030965 Cu2+ + 0.076147 L-cysteine + 0.02099 dATP + 0.011056 dCTP + 0.011056 dGTP + DNA replication + 0.02099 dTTP + 0.0030965 Flavin adenine dinucleotide oxidized + 0.0030965 Fe2+ + 0.0030965 Fe3+ + 0.21909 L-glutamine + 0.21909 L-glutamate + 0.50987 Glycine + 0.001806 glycerol teichoic acid (n=45), linked, unsubstituted + 0.001806 glycerol teichoic acid (n=45), linked, D-ala substituted + 0.001806 glycerol teichoic acid (n=45), linked, glucose substituted + 0.0030965 Reduced glutathione + 0.13541 GTP + 35.5403 Water + 0.079264 L-histidine + 0.2418 L-isoleucine + 0.0030965 potassium + 0.37539 L-leucine + 0.28544 L-lysine + 0.1278 L-methionine + 0.0030965 magnesium + 0.0030965 Mn2+ + 0.0030965 Menaquinone 8 + 0.0030965 Nicotinamide adenine dinucleotide + 0.0030965 Nicotinamide adenine dinucleotide phosphate + 0.010648 phosphatidylethanolamine (dioctadecanoyl, n-C18:0) + 0.010648 Phosphatidylethanolamine (14-methyl-hexadecanoyl, anteiso-C17) + 0.010648 Phosphatidylethanolamine (15-methyl-hexadecanoyl, iso-C17) + 0.010648 Phosphatidylglycerol (dioctadecanoyl, n-C18:0) + 0.010648 Phosphatidylglycerol (14-methyl-hexadecanoyl, anteiso-C17) + 0.010648 Phosphatidylglycerol (15-methyl-hexadecanoyl, iso-C17) + 0.15452 L-phenylalanine + 0.0030965 Protoheme + 0.18435 L-proline + Protein biosynthesis + 0.0030965 Putrescine + 0.0030965 Pyridoxal 5-phosphate + 0.0030965 Ubiquinone-8 + 0.0030965 Riboflavin + RNA transcription + 0.17946 L-serine + 0.0030965 Siroheme + 0.0030965 sulfate + 0.0030965 Spermidine + 0.001885 minor teichoic acid (acetylgalactosamine glucose phosphate, n=30) + 0.0030965 5,6,7,8-Tetrahydrofolate + 0.0030965 Thiamine diphosphate + 0.21107 L-threonine + 0.047202 L-tryptophan + 0.12068 L-tyrosine + 0.025011 Undecaprenyl diphosphate + 0.090832 UTP + 0.35223 L-valine + 0.0030965 Zinc => 0.025011 Peptidoglycan polymer (n-1 subunits) + 40 ADP + 0.0030965 apoprotein + Produced biomass + 0.0030965 Cobinamide + 0.0030965 5,6-Dimethylbenzimidazole + 40 proton + 39.9969 hydrogenphosphate + 0.48461 Diphosphate  (cytoplasm)